Lactobacillus_SEED_model (Devlin-Moyer/macaw): Drug metabolism - other enzymes
Organism: an organism or community that the file does not name
3 reactions and 3 genes.
The model file names no subsystems; reactions are grouped by the subsystem or pathway that their identifiers have in BiGG, VMH, KEGG or MetaCyc, so a group may be only a fragment of its pathway.

reaction | equation | compartment | EC | gene rule | PMID
5,6-dihydro-5-fluorouracil amidohydrolase | H2O + 5-Fluorodihydrouracil ⇌ H+ + 2-Fluoro-3-ureidopropionic acid | cytosol_0 | 3.5.2.2 | NC_004567.2_prot_YP_004890048.1_1935 | -
5 fluorouridine monophosphate diphosphate phospho alpha D ribosyl transferase | PRPP + 5-FU ⇌ PPi + 5-Fluorouridine monophosphate | cytosol_0 | 2.4.2.10 | NC_004567.2_prot_YP_004890352.1_2237 | -
5'-deoxy-5-fluorocytidine aminohydrolase | H2O + H+ + 5'-Deoxy-5-fluorocytidine ⇌ NH3 + Doxifluridine | cytosol_0 | 3.5.4.5 | NC_004567.2_prot_YP_004889427.1_1321 | -